Phenylalanine, tyrosine and tryptophan biosynthesis in Veillonella parvula HSIVP1
Subsystem of 1316254.3 (emmamglass/PATHGENN), a genome-scale metabolic model of Veillonella parvula HSIVP1. It holds 19 reactions and 24 genes.
The model file names no subsystems; reactions are grouped by the subsystem or pathway that their identifiers have in BiGG, VMH, KEGG or MetaCyc, so a group may be only a fragment of its pathway.
The model names genes by KEGG entries, such as ful:C4N20_13790. These are probably homologs, not this organism's own genes.

1. L-Arogenate hydro-lyase (decarboxylating) (rxn19253_c), EC 4.2.1.51, 4.2.1.91
   Pretyrosine + H+ -> L-Phenylalanine + H2O + CO2  (cytosol)
   Genes: ful:C4N20_13790 or klw:DA718_06690 or brq:CIT40_15565 or vpr:Vpar_1614 or ipo:Ilyop_1568

2. Dahpsyn-Rxn.N (rxn38069_c), EC 2.5.1.54, 4.1.2.15
   Phosphoenolpyruvate + H2O + D-Erythrose4-phosphate -> DAHP + Phosphate  (cytosol)
   Genes: vpr:Vpar_1610

3. 3-Dehydroquinate-Synthase-Rxn.D (rxn32559_c), EC 4.2.3.4
   DAHP -> Phosphate + 5-Dehydroquinate  (cytosol)
   Genes: vdn:NCTC11831_01778

4. 3-DEHYDROQUINATE-DEHYDRATASE-RXN (rxn30580_c), EC 4.2.1.10
   5-Dehydroquinate <-> 3-Dehydroshikimate + H2O  (cytosol)
   Genes: vpr:Vpar_1618

5. Shikimate 5-Dehydrogenase (rxn27110_c), EC 1.1.1.25, 1.1.1.282
   Shikimate + NADP <-> NADPH + H+ + 3-Dehydroshikimate  (cytosol)
   Genes: vpr:Vpar_1615

6. L-arogenate:2-oxoglutarate aminotransferase (rxn37694_c), EC 2.6.1.57, 2.6.1.78
   Oxaloacetate + Pretyrosine <-> L-Aspartate + Prephenate  (cytosol)
   Genes: mdv:C5Q96_00430 or vpr:Vpar_1105

7. Prephenate Dehydratase (rxn33346_c), EC 4.2.1.51, 4.2.1.91
   H+ + Prephenate -> Phenylpyruvate + H2O + CO2  (cytosol)
   Genes: ful:C4N20_13790 or klw:DA718_06690 or brq:CIT40_15565 or vpr:Vpar_1614 or ipo:Ilyop_1568

8. Prephenate Dehydrogenase (rxn33078_c), EC 1.3.1.12
   NAD + Prephenate -> NADH + CO2 + p-hydroxyphenylpyruvate  (cytosol)
   Genes: vdn:NCTC11831_01574

9. ATP:shikimate 3-phosphotransferase (rxn38710_c), EC 2.7.1.71
   ATP + Shikimate <-> 3-phosphoshikimate + ADP + H+  (cytosol)
   Genes: vrm:44547418_01089 or vdn:NCTC11831_00820 or vpr:Vpar_0791

10. 3-Phosphoshikimate 1-Carboxyvinyltransferase (rxn33166_c), EC 2.5.1.19
   Phosphoenolpyruvate + 3-phosphoshikimate -> Phosphate + 5-O--1-Carboxyvinyl-3-phosphoshikimate  (cytosol)
   Genes: vpr:Vpar_1612

11. Chorismate Synthase (rxn32460_c), EC 4.2.3.5
   5-O--1-Carboxyvinyl-3-phosphoshikimate -> Phosphate + Chorismate  (cytosol)
   Genes: vpr:Vpar_1613

12. Chorismate Mutase (rxn33299_c), EC 5.4.99.5
   Chorismate -> Prephenate  (cytosol)
   Genes: vpr:Vpar_0898 or vpr:Vpar_1614

13. ANS (rxn38043_c), EC 4.1.3.27
   L-Glutamine + Chorismate -> Anthranilate + Pyruvate + L-Glutamate + H+  (cytosol)
   Genes: vpr:Vpar_0158 or vpr:Vpar_0159

14. ANPRT (rxn38274_c), EC 2.4.2.18
   Anthranilate + PRPP -> PPi + H+ + N-5-phosphoribosyl-anthranilate  (cytosol)
   Genes: vdn:NCTC11831_00161

15. Pra Isomerase (rxn28082_c), EC 5.3.1.24
   N-5-phosphoribosyl-anthranilate <-> 1-(2-carboxyphenylamino)-1-deoxyribulose 5-phosphate  (cytosol)
   Genes: vpr:Vpar_0161

16. 1-(2-Carboxyphenylamino)-1-deoxy-D-ribulose-5-phosphate (rxn33706_c), EC 4.1.1.48
   1-(2-carboxyphenylamino)-1-deoxyribulose 5-phosphate + H+ -> Indoleglycerol phosphate + H2O + CO2  (cytosol)
   Genes: vpr:Vpar_0161

17. (1S,2R)-1-C-(Indol-3-Yl)Glycerol 3-Phosphate D-Glyceraldehyde-3-Phosphate-Lyase (rxn33281_c), EC 4.1.2.8, 4.2.1.20
   Indoleglycerol phosphate <-> indol + Glyceraldehyde3-phosphate  (cytosol)
   Genes: vpr:Vpar_0162 or vdn:NCTC11831_00164

18. L-Serine hydro-lyase (adding indoleglycerol-phosphate) (rxn30979_c), EC 4.2.1.122, 4.2.1.20
   L-Serine + indol -> L-Tryptophan + H2O  (cytosol)
   Genes: vpr:Vpar_0162 or vdn:NCTC11831_00164

19. Chorismate Pyruvate-Lyase (Amino-Accepting; Anthranilate-Forming) (rxn32242_c), EC 4.1.3.27
   NH3 + Chorismate -> H2O + Pyruvate + H+ + Anthranilate  (cytosol)
   Genes: vpr:Vpar_0158 or vpr:Vpar_0159